JX_bin_26_pep (JianfengLiu1/Biohydrogen_GEMs_iMeta): Fatty acid activation
Organism: an organism or community that the file does not name
3 reactions and 1 gene.
The model file names no subsystems; reactions are grouped by the subsystem or pathway that their identifiers have in BiGG, VMH, KEGG or MetaCyc, so a group may be only a fragment of its pathway.

1. Fatty acid  CoA ligase  hexadecanoate, EC 6.2.1.3
   ATP + CoA + Hexadecanoate (n-C16:0) → AMP + Palmitoyl-CoA (n-C16:0CoA) + Diphosphate  (cytosol)
   Genes: JX_bin_26_GM000320
   Rhea 30751, 30752; KEGG R01280; MetaNetX MNXR99153

2. Fatty acid  CoA ligase  hexadecenoate
   ATP + CoA + Hexadecenoate (n-C16:1) → AMP + Hexadecenoyl-CoA (n-C16:1CoA) + Diphosphate  (cytosol)
   Genes: JX_bin_26_GM000320
   MetaNetX MNXR99156

3. Fatty acid  CoA ligase  octadecenoate
   ATP + CoA + Octadecenoate (n-C18:1) → AMP + Octadecenoyl-CoA (n-C18:1CoA) + Diphosphate  (cytosol)
   Genes: JX_bin_26_GM000320
   MetaNetX MNXR99168